AGORA 1.03 Erysipelotrichaceae bacterium 5_2_54FAA: Methionine and cysteine metabolism
Organism: Erysipelotrichaceae bacterium 5_2_54FAA
15 reactions and 14 genes.

reaction | equation | compartment | EC | gene rule | PMID
AHC: Adenosylhomocysteinase | S-Adenosyl-L-homocysteine + H2O ⇌ Adenosine + L-homocysteine | cytosol | - | 552396.3.peg.2693 | -
AHSERL3: O-Acetyl-L-homoserine acetate-lyase | O-Acetyl-L-homoserine + Reduced thioredoxin + thiosulfate(2-) ⇌ acetate + H+ + L-homocysteine + Sulfite + Oxidized thioredoxin | cytosol | - | 552396.3.peg.1127 | -
CYSS3r: cysteine synthase (Thiosulfate) | O-Acetyl-L-serine + Reduced thioredoxin + thiosulfate(2-) ⇌ acetate + L-cysteine + H+ + Sulfite + Oxidized thioredoxin | cytosol | - | 552396.3.peg.1286 | -
CYSDS: Cysteine Desulfhydrase | L-cysteine + H2O → Hydrogen sulfide + Ammonium + pyruvate | cytosol | 4.4.1.1, 4.4.1.28, 4.4.1.8 | 552396.3.peg.2767 | -
AHSERL2: O-acetylhomoserine (thiol)-lyase | O-Acetyl-L-homoserine + Hydrogen sulfide → acetate + H+ + L-homocysteine | cytosol | 2.5.1.49 | 552396.3.peg.1127 | -
METS: Methionine Synthase | 5-Methyltetrahydrofolate + L-homocysteine → H+ + L-methionine + 5,6,7,8-Tetrahydrofolate | cytosol | 2.1.1.13 | 552396.3.peg.2305 | -
METAT: Methionine Adenosyltransferase | ATP + H2O + L-methionine → S-Adenosyl-L-methionine + phosphate + Diphosphate | cytosol | 2.5.1.6 | 552396.3.peg.235 or 552396.3.peg.345 | -
CYSS: cysteine synthase | O-Acetyl-L-serine + Hydrogen sulfide → acetate + L-cysteine + H+ | cytosol | 2.5.1.47, 2.5.1.65 | 552396.3.peg.1286 | -
SHSL2: O-succinylhomoserine lyase (H2S), irreversible | Hydrogen sulfide + O-Succinyl-L-homoserine → H+ + L-homocysteine + Succinate | cytosol | 2.5.1.-, 2.5.1.48 | 552396.3.peg.1127 | -
AHCYSNS_r: S-adenosylhomocysteine nucleosidase reversible | S-Adenosyl-L-homocysteine + H2O ⇌ Adenine + S-Ribosyl-L-homocysteine | cytosol | 3.2.2.9 | 552396.3.peg.1070 | -
RHCCE: S-ribosylhomocysteine cleavage enzyme | S-Ribosyl-L-homocysteine → 4,5-dihydroxy-2,3-pentanedione + L-homocysteine | cytosol | 4.4.1.21 | 552396.3.peg.95 | -
CYSTL: cystathionine b-lyase | L-cystathionine + H2O → L-homocysteine + Ammonium + pyruvate | cytosol | 4.4.1.8 | 552396.3.peg.1997 or 552396.3.peg.2767 | -
HSST: homoserine O-succinyltransferase | L-homoserine + Succinyl-CoA → CoA + O-Succinyl-L-homoserine | cytosol | 2.3.1.46 | 552396.3.peg.1126 | -
SERATi: Serine acetyltransferase (EC 2.3.1.30) | Acetyl-CoA + L-serine → O-Acetyl-L-serine + CoA | cytosol | - | 552396.3.peg.1285 or 552396.3.peg.2101 | -
r0060: L-Serine Ammonia-Lyase Ec:4.3.1.17 | L-serine → Ammonium + pyruvate | cytosol | - | 552396.3.peg.761 | -